One subsystem of Muricauda_eckloniae (AuReMe/HoloInteract), a genome-scale metabolic model of an organism or community that the file does not name: 3 reactions and 5 genes.
The model file names no subsystems; reactions are grouped by the subsystem or pathway that their identifiers have in BiGG, VMH, KEGG or MetaCyc, so a group may be only a fragment of its pathway.

1. Xanthosine 5'-phosphate phosphohydrolase
   XMP + H2O -> xanthosine + phosphate  (cytosol)
   Genes: (BSI__Clin_U_DA1__k141_137024_495) or (BSI__Clin_U_DA1__k141_60529_273) or (BSI__Clin_U_DA1__k141_92798_166) or (BSI__Clin_U_DA1__k141_60529_362) or (BSI__Clin_U_DA1__k141_137024_496)

2. Guanosine 5'-monophosphate phosphohydrolase
   GMP + H2O -> guanosine + phosphate  (cytosol)
   Genes: (BSI__Clin_U_DA1__k141_137024_495) or (BSI__Clin_U_DA1__k141_60529_273) or (BSI__Clin_U_DA1__k141_92798_166) or (BSI__Clin_U_DA1__k141_60529_362) or (BSI__Clin_U_DA1__k141_137024_496)

3. Inosine 5'-monophosphate phosphohydrolase
   IMP + H2O -> inosine + phosphate  (cytosol)
   Genes: (BSI__Clin_U_DA1__k141_137024_495) or (BSI__Clin_U_DA1__k141_60529_273) or (BSI__Clin_U_DA1__k141_92798_166) or (BSI__Clin_U_DA1__k141_60529_362) or (BSI__Clin_U_DA1__k141_137024_496)

Genes: BSI__Clin_U_DA1__k141_137024_495, BSI__Clin_U_DA1__k141_60529_273, BSI__Clin_U_DA1__k141_92798_166, BSI__Clin_U_DA1__k141_60529_362, BSI__Clin_U_DA1__k141_137024_496

Subsystem: superpathway of purines degradation in plants